Pathway: DNA replication - Chlamydia trachomatis G/9768
KEGG pathway ctw03030
Organism: Chlamydia trachomatis G/9768 (Prokaryotes > Bacteria > Chlamydiota > Chlamydia)
Derived from the reference map by orthology, which does not show that the pathway is active here.
Class: Genetic Information Processing > Replication and repair

[Genes]
G9768_01340: DNA polymerase III subunit epsilon [K02342; EC 2.7.7.7]
G9768_02810: DNA polymerase III subunit epsilon [K02342; EC 2.7.7.7]
dnaE (G9768_02855): DNA polymerase III subunit alpha [K02337; EC 2.7.7.7]
G9768_00965: DNA polymerase III subunit delta' [K02343; EC 2.7.7.7]
G9768_01715: DNA polymerase III subunits gamma and tau [K02343; EC 2.7.7.7]
G9768_00250: hypothetical protein [K02340; EC 2.7.7.7]
G9768_00395: DNA polymerase III subunit beta [K02338; EC 2.7.7.7]
G9768_02615: replicative DNA helicase [K02314; EC 5.6.2.3]
dnaG (G9768_04200): DNA primase [K02316; EC 2.7.7.101]
G9768_00235: single-stranded DNA-binding protein [K03111]
rnhB (G9768_00155): ribonuclease HII [K03470; EC 3.1.26.4]
G9768_00045: ribonuclease HIII [K03471; EC 3.1.26.4]
ligA (G9768_00755): NAD-dependent DNA ligase LigA [K01972; EC 6.5.1.2]
